Pathway: Fatty acid metabolism - Rhizobium leguminosarum bv. trifolii CB782
KEGG pathway rlu01212
Organism: Rhizobium leguminosarum bv. trifolii CB782 (Prokaryotes > Bacteria > Alphaproteobacteria > Rhizobium)
Derived from the reference map by orthology, which does not show that the pathway is active here.
Class: Pathway map

## Fatty acid biosynthesis, elongation (module M00083, complete in this genome)
(1) Acetyl-[acyl-carrier protein] + Malonyl-[acyl-carrier protein] => Acetoacetyl-[acp]. Acetyl-[acyl-carrier protein] + Malonyl-[acyl-carrier protein] <=> Acetoacetyl-[acp] + CO2 + Acyl-carrier protein (R04355, EC 2.3.1.179, 2.3.1.41). Catalysed by 3-oxoacyl-[acyl-carrier-protein] synthase I: RLEG12_31850; 3-oxoacyl-[acyl-carrier-protein] synthase II: RLEG12_16635, RLEG12_20105, RLEG12_22075, RLEG12_22080.
(2) Acetoacetyl-[acp] => (3R)-3-Hydroxybutanoyl-[acyl-carrier protein]. (3R)-3-Hydroxybutanoyl-[acyl-carrier protein] + NADP+ <=> Acetoacetyl-[acp] + NADPH + H+ (R04533, EC 1.1.1.100). Catalysed by 3-oxoacyl-[acyl-carrier protein] reductase: RLEG12_03085, RLEG12_06565, RLEG12_08465, RLEG12_10560, RLEG12_15040, RLEG12_16060, RLEG12_16625, RLEG12_26785, RLEG12_29650.
(3) (3R)-3-Hydroxybutanoyl-[acyl-carrier protein] => But-2-enoyl-[acyl-carrier protein]. (3R)-3-Hydroxybutanoyl-[acyl-carrier protein] <=> But-2-enoyl-[acyl-carrier protein] + H2O (R04428, EC 4.2.1.59). Catalysed by 3-hydroxyacyl-[acyl-carrier protein] dehydratase / trans-2-decenoyl-[acyl-carrier protein] isomerase: RLEG12_31845; 3-hydroxyacyl-[acyl-carrier-protein] dehydratase: RLEG12_19440, RLEG12_22085.
(4) But-2-enoyl-[acyl-carrier protein] => Butyryl-[acp]. Butyryl-[acp] + NAD+ <=> But-2-enoyl-[acyl-carrier protein] + NADH + H+ (R04429, EC 1.3.1.9). Catalysed by enoyl-[acyl-carrier protein] reductase I: RLEG12_14280, RLEG12_31855. Alternatively: Butyryl-[acp] + NADP+ <=> But-2-enoyl-[acyl-carrier protein] + NADPH + H+ (R04430, EC 1.3.1.10). Catalysed by enoyl-[acyl-carrier protein] reductase I: RLEG12_14280, RLEG12_31855.
(5) Butyryl-[acp] + Malonyl-[acyl-carrier protein] => 3-Oxohexanoyl-[acp]. Butyryl-[acp] + Malonyl-[acyl-carrier protein] <=> 3-Oxohexanoyl-[acp] + CO2 + Acyl-carrier protein (R04952, EC 2.3.1.179, 2.3.1.41). Catalysed by 3-oxoacyl-[acyl-carrier-protein] synthase I: RLEG12_31850; 3-oxoacyl-[acyl-carrier-protein] synthase II: RLEG12_16635, RLEG12_20105, RLEG12_22075, RLEG12_22080.
(6) 3-Oxohexanoyl-[acp] => (3R)-3-Hydroxyhexanoyl-[acyl-carrier protein]. (3R)-3-Hydroxyhexanoyl-[acyl-carrier protein] + NADP+ <=> 3-Oxohexanoyl-[acp] + NADPH + H+ (R04953, EC 1.1.1.100). Catalysed by 3-oxoacyl-[acyl-carrier protein] reductase: RLEG12_03085, RLEG12_06565, RLEG12_08465, RLEG12_10560, RLEG12_15040, RLEG12_16060, RLEG12_16625, RLEG12_26785, RLEG12_29650.
(7) (3R)-3-Hydroxyhexanoyl-[acyl-carrier protein] => trans-Hex-2-enoyl-[acp]. (3R)-3-Hydroxyhexanoyl-[acyl-carrier protein] <=> trans-Hex-2-enoyl-[acp] + H2O (R04954, EC 4.2.1.59). Catalysed by 3-hydroxyacyl-[acyl-carrier protein] dehydratase / trans-2-decenoyl-[acyl-carrier protein] isomerase: RLEG12_31845; 3-hydroxyacyl-[acyl-carrier-protein] dehydratase: RLEG12_19440, RLEG12_22085.
(8) trans-Hex-2-enoyl-[acp] => Hexanoyl-[acp]. Hexanoyl-[acp] + NAD+ <=> trans-Hex-2-enoyl-[acp] + NADH + H+ (R04955, EC 1.3.1.9). Catalysed by enoyl-[acyl-carrier protein] reductase I: RLEG12_14280, RLEG12_31855. Alternatively: Hexanoyl-[acp] + NADP+ <=> trans-Hex-2-enoyl-[acp] + NADPH + H+ (R04956, EC 1.3.1.10). Catalysed by enoyl-[acyl-carrier protein] reductase I: RLEG12_14280, RLEG12_31855.
(9) Hexanoyl-[acp] + Malonyl-[acyl-carrier protein] => 3-Oxooctanoyl-[acp]. Hexanoyl-[acp] + Malonyl-[acyl-carrier protein] <=> 3-Oxooctanoyl-[acp] + CO2 + Acyl-carrier protein (R04957, EC 2.3.1.179, 2.3.1.41). Catalysed by 3-oxoacyl-[acyl-carrier-protein] synthase I: RLEG12_31850; 3-oxoacyl-[acyl-carrier-protein] synthase II: RLEG12_16635, RLEG12_20105, RLEG12_22075, RLEG12_22080.
(10) 3-Oxooctanoyl-[acp] => (3R)-3-Hydroxyoctanoyl-[acyl-carrier protein]. (3R)-3-Hydroxyoctanoyl-[acyl-carrier protein] + NADP+ <=> 3-Oxooctanoyl-[acp] + NADPH + H+ (R04536, EC 1.1.1.100). Catalysed by 3-oxoacyl-[acyl-carrier protein] reductase: RLEG12_03085, RLEG12_06565, RLEG12_08465, RLEG12_10560, RLEG12_15040, RLEG12_16060, RLEG12_16625, RLEG12_26785, RLEG12_29650.
(11) (3R)-3-Hydroxyoctanoyl-[acyl-carrier protein] => trans-Oct-2-enoyl-[acp]. (3R)-3-Hydroxyoctanoyl-[acyl-carrier protein] <=> trans-Oct-2-enoyl-[acp] + H2O (R04537, EC 4.2.1.59). Catalysed by 3-hydroxyacyl-[acyl-carrier protein] dehydratase / trans-2-decenoyl-[acyl-carrier protein] isomerase: RLEG12_31845; 3-hydroxyacyl-[acyl-carrier-protein] dehydratase: RLEG12_19440, RLEG12_22085.
(12) trans-Oct-2-enoyl-[acp] => Octanoyl-[acp]. Octanoyl-[acp] + NAD+ <=> trans-Oct-2-enoyl-[acp] + NADH + H+ (R04958, EC 1.3.1.9). Catalysed by enoyl-[acyl-carrier protein] reductase I: RLEG12_14280, RLEG12_31855. Alternatively: Octanoyl-[acp] + NADP+ <=> trans-Oct-2-enoyl-[acp] + NADPH + H+ (R04959, EC 1.3.1.10). Catalysed by enoyl-[acyl-carrier protein] reductase I: RLEG12_14280, RLEG12_31855.
(13) Octanoyl-[acp] + Malonyl-[acyl-carrier protein] => 3-Oxodecanoyl-[acp]. Octanoyl-[acp] + Malonyl-[acyl-carrier protein] <=> 3-Oxodecanoyl-[acp] + CO2 + Acyl-carrier protein (R04960, EC 2.3.1.179, 2.3.1.41). Catalysed by 3-oxoacyl-[acyl-carrier-protein] synthase I: RLEG12_31850; 3-oxoacyl-[acyl-carrier-protein] synthase II: RLEG12_16635, RLEG12_20105, RLEG12_22075, RLEG12_22080.
(14) 3-Oxodecanoyl-[acp] => (3R)-3-Hydroxydecanoyl-[acyl-carrier protein]. (3R)-3-Hydroxydecanoyl-[acyl-carrier protein] + NADP+ <=> 3-Oxodecanoyl-[acp] + NADPH (R04534, EC 1.1.1.100). Catalysed by 3-oxoacyl-[acyl-carrier protein] reductase: RLEG12_03085, RLEG12_06565, RLEG12_08465, RLEG12_10560, RLEG12_15040, RLEG12_16060, RLEG12_16625, RLEG12_26785, RLEG12_29650.
(15) (3R)-3-Hydroxydecanoyl-[acyl-carrier protein] => trans-Dec-2-enoyl-[acp]. (3R)-3-Hydroxydecanoyl-[acyl-carrier protein] <=> trans-Dec-2-enoyl-[acp] + H2O (R04535, EC 4.2.1.59). Catalysed by 3-hydroxyacyl-[acyl-carrier protein] dehydratase / trans-2-decenoyl-[acyl-carrier protein] isomerase: RLEG12_31845; 3-hydroxyacyl-[acyl-carrier-protein] dehydratase: RLEG12_19440, RLEG12_22085.
(16) trans-Dec-2-enoyl-[acp] => Decanoyl-[acp]. Decanoyl-[acp] + NAD+ <=> trans-Dec-2-enoyl-[acp] + NADH + H+ (R04961, EC 1.3.1.9). Catalysed by enoyl-[acyl-carrier protein] reductase I: RLEG12_14280, RLEG12_31855. Alternatively: Decanoyl-[acp] + NADP+ <=> trans-Dec-2-enoyl-[acp] + NADPH + H+ (R04962, EC 1.3.1.10). Catalysed by enoyl-[acyl-carrier protein] reductase I: RLEG12_14280, RLEG12_31855.
(17) Decanoyl-[acp] + Malonyl-[acyl-carrier protein] => 3-Oxododecanoyl-[acp]. Decanoyl-[acp] + Malonyl-[acyl-carrier protein] <=> 3-Oxododecanoyl-[acp] + CO2 + Acyl-carrier protein (R04963, EC 2.3.1.179, 2.3.1.41). Catalysed by 3-oxoacyl-[acyl-carrier-protein] synthase I: RLEG12_31850; 3-oxoacyl-[acyl-carrier-protein] synthase II: RLEG12_16635, RLEG12_20105, RLEG12_22075, RLEG12_22080.
(18) 3-Oxododecanoyl-[acp] => (3R)-3-Hydroxydodecanoyl-[acyl-carrier protein]. (3R)-3-Hydroxydodecanoyl-[acyl-carrier protein] + NADP+ <=> 3-Oxododecanoyl-[acp] + NADPH + H+ (R04964, EC 1.1.1.100). Catalysed by 3-oxoacyl-[acyl-carrier protein] reductase: RLEG12_03085, RLEG12_06565, RLEG12_08465, RLEG12_10560, RLEG12_15040, RLEG12_16060, RLEG12_16625, RLEG12_26785, RLEG12_29650.
(19) (3R)-3-Hydroxydodecanoyl-[acyl-carrier protein] => trans-Dodec-2-enoyl-[acp]. (3R)-3-Hydroxydodecanoyl-[acyl-carrier protein] <=> trans-Dodec-2-enoyl-[acp] + H2O (R04965, EC 4.2.1.59). Catalysed by 3-hydroxyacyl-[acyl-carrier protein] dehydratase / trans-2-decenoyl-[acyl-carrier protein] isomerase: RLEG12_31845; 3-hydroxyacyl-[acyl-carrier-protein] dehydratase: RLEG12_19440, RLEG12_22085.
(20) trans-Dodec-2-enoyl-[acp] => Dodecanoyl-[acyl-carrier protein]. Dodecanoyl-[acyl-carrier protein] + NAD+ <=> trans-Dodec-2-enoyl-[acp] + NADH + H+ (R04724, EC 1.3.1.9). Catalysed by enoyl-[acyl-carrier protein] reductase I: RLEG12_14280, RLEG12_31855. Alternatively: Dodecanoyl-[acyl-carrier protein] + NADP+ <=> trans-Dodec-2-enoyl-[acp] + NADPH + H+ (R04725, EC 1.3.1.10). Catalysed by enoyl-[acyl-carrier protein] reductase I: RLEG12_14280, RLEG12_31855.
(21) Dodecanoyl-[acyl-carrier protein] + Malonyl-[acyl-carrier protein] => 3-Oxotetradecanoyl-[acp]. Dodecanoyl-[acyl-carrier protein] + Malonyl-[acyl-carrier protein] <=> 3-Oxotetradecanoyl-[acp] + CO2 + Acyl-carrier protein (R04726, EC 2.3.1.179, 2.3.1.41). Catalysed by 3-oxoacyl-[acyl-carrier-protein] synthase I: RLEG12_31850; 3-oxoacyl-[acyl-carrier-protein] synthase II: RLEG12_16635, RLEG12_20105, RLEG12_22075, RLEG12_22080.
(22) 3-Oxotetradecanoyl-[acp] => (3R)-3-Hydroxytetradecanoyl-[acyl-carrier protein]. (3R)-3-Hydroxytetradecanoyl-[acyl-carrier protein] + NADP+ <=> 3-Oxotetradecanoyl-[acp] + NADPH + H+ (R04566, EC 1.1.1.100). Catalysed by 3-oxoacyl-[acyl-carrier protein] reductase: RLEG12_03085, RLEG12_06565, RLEG12_08465, RLEG12_10560, RLEG12_15040, RLEG12_16060, RLEG12_16625, RLEG12_26785, RLEG12_29650.
(23) (3R)-3-Hydroxytetradecanoyl-[acyl-carrier protein] => trans-Tetradec-2-enoyl-[acp]. (3R)-3-Hydroxytetradecanoyl-[acyl-carrier protein] <=> trans-Tetradec-2-enoyl-[acp] + H2O (R04568, EC 4.2.1.59). Catalysed by 3-hydroxyacyl-[acyl-carrier protein] dehydratase / trans-2-decenoyl-[acyl-carrier protein] isomerase: RLEG12_31845; 3-hydroxyacyl-[acyl-carrier-protein] dehydratase: RLEG12_19440, RLEG12_22085.
(24) trans-Tetradec-2-enoyl-[acp] => Tetradecanoyl-[acp]. Tetradecanoyl-[acp] + NAD+ <=> trans-Tetradec-2-enoyl-[acp] + NADH + H+ (R04966, EC 1.3.1.9). Catalysed by enoyl-[acyl-carrier protein] reductase I: RLEG12_14280, RLEG12_31855. Alternatively: Tetradecanoyl-[acp] + NADP+ <=> trans-Tetradec-2-enoyl-[acp] + NADPH + H+ (R04967, EC 1.3.1.10). Catalysed by enoyl-[acyl-carrier protein] reductase I: RLEG12_14280, RLEG12_31855.
(25) Tetradecanoyl-[acp] + Malonyl-[acyl-carrier protein] => 3-Oxohexadecanoyl-[acp]. Tetradecanoyl-[acp] + Malonyl-[acyl-carrier protein] <=> 3-Oxohexadecanoyl-[acp] + CO2 + Acyl-carrier protein (R04968, EC 2.3.1.179, 2.3.1.41). Catalysed by 3-oxoacyl-[acyl-carrier-protein] synthase I: RLEG12_31850; 3-oxoacyl-[acyl-carrier-protein] synthase II: RLEG12_16635, RLEG12_20105, RLEG12_22075, RLEG12_22080.
(26) 3-Oxohexadecanoyl-[acp] => (3R)-3-Hydroxypalmitoyl-[acyl-carrier protein]. (3R)-3-Hydroxypalmitoyl-[acyl-carrier protein] + NADP+ <=> 3-Oxohexadecanoyl-[acp] + NADPH + H+ (R04543, EC 1.1.1.100). Catalysed by 3-oxoacyl-[acyl-carrier protein] reductase: RLEG12_03085, RLEG12_06565, RLEG12_08465, RLEG12_10560, RLEG12_15040, RLEG12_16060, RLEG12_16625, RLEG12_26785, RLEG12_29650.
(27) (3R)-3-Hydroxypalmitoyl-[acyl-carrier protein] => trans-Hexadec-2-enoyl-[acp]. (3R)-3-Hydroxypalmitoyl-[acyl-carrier protein] <=> trans-Hexadec-2-enoyl-[acp] + H2O (R04544, EC 4.2.1.59). Catalysed by 3-hydroxyacyl-[acyl-carrier protein] dehydratase / trans-2-decenoyl-[acyl-carrier protein] isomerase: RLEG12_31845; 3-hydroxyacyl-[acyl-carrier-protein] dehydratase: RLEG12_19440, RLEG12_22085.
(28) trans-Hexadec-2-enoyl-[acp] => Hexadecanoyl-[acp]. Hexadecanoyl-[acp] + NAD+ <=> trans-Hexadec-2-enoyl-[acp] + NADH + H+ (R04969, EC 1.3.1.9). Catalysed by enoyl-[acyl-carrier protein] reductase I: RLEG12_14280, RLEG12_31855. Alternatively: Hexadecanoyl-[acp] + NADP+ <=> trans-Hexadec-2-enoyl-[acp] + NADPH + H+ (R04970, EC 1.3.1.10). Catalysed by enoyl-[acyl-carrier protein] reductase I: RLEG12_14280, RLEG12_31855.

## Fatty acid biosynthesis, initiation (module M00082, complete in this genome)
(1) Acetyl-CoA => Malonyl-CoA. ATP + Acetyl-CoA + HCO3- <=> ADP + Orthophosphate + Malonyl-CoA (R00742, EC 6.4.1.2). Catalysed by acetyl-CoA carboxylase, biotin carboxylase subunit: RLEG12_05780, RLEG12_19140; acetyl-CoA carboxylase carboxyl transferase subunit alpha: RLEG12_29430; acetyl-CoA carboxylase carboxyl transferase subunit beta: RLEG12_31390; acetyl-CoA carboxylase biotin carboxyl carrier protein: RLEG12_05785, RLEG12_19145.
(2) Malonyl-CoA => Malonyl-[acyl-carrier protein]. Malonyl-CoA + Acyl-carrier protein <=> CoA + Malonyl-[acyl-carrier protein] (R01626, EC 2.3.1.39). Catalysed by [acyl-carrier-protein] S-malonyltransferase: RLEG12_16620.
(3) From the substrate of step 1: Acetyl-CoA => Acetyl-[acyl-carrier protein]. Reaction R01624. No gene is listed for this step.
(4) Acetyl-[acyl-carrier protein] + Malonyl-[acyl-carrier protein] => Acetoacetyl-[acp]. Reaction R04355 (RLEG12_31850, RLEG12_16635, RLEG12_20105, RLEG12_22075, RLEG12_22080), as in step 1 of module M00083.
- Alternative to steps 3-4: Acetyl-CoA + Malonyl-[acyl-carrier protein] => Acetoacetyl-[acp]. Acetyl-CoA + Malonyl-[acyl-carrier protein] <=> Acetoacetyl-[acp] + CoA + CO2 (R10707, EC 2.3.1.180). Catalysed by 3-oxoacyl-[acyl-carrier-protein] synthase III: RLEG12_17035.

## beta-Oxidation (module M00087, partly present)
(1) Palmitoyl-CoA => trans-Hexadec-2-enoyl-CoA. Palmitoyl-CoA + FAD <=> trans-Hexadec-2-enoyl-CoA + FADH2 (R01279, EC 1.3.8.7). Catalysed by acyl-CoA dehydrogenase: RLEG12_05420, RLEG12_30575.
(2) trans-Hexadec-2-enoyl-CoA <=> (S)-3-Hydroxyhexadecanoyl-CoA. (S)-3-Hydroxyhexadecanoyl-CoA <=> trans-Hexadec-2-enoyl-CoA + H2O (R04738, EC 4.2.1.17). Catalysed by enoyl-CoA hydratase: RLEG12_33230; 3-hydroxyacyl-CoA dehydrogenase / enoyl-CoA hydratase / 3-hydroxybutyryl-CoA epimerase: RLEG12_12405.
(3) (S)-3-Hydroxyhexadecanoyl-CoA <=> 3-Oxopalmitoyl-CoA. (S)-3-Hydroxyhexadecanoyl-CoA + NAD+ <=> 3-Oxopalmitoyl-CoA + NADH + H+ (R04737, EC 1.1.1.35). Catalysed by 3-hydroxyacyl-CoA dehydrogenase / enoyl-CoA hydratase / 3-hydroxybutyryl-CoA epimerase: RLEG12_12405.
(4) 3-Oxopalmitoyl-CoA <=> Tetradecanoyl-CoA + Acetyl-CoA. Reaction R03991. No gene is listed for this step.
(5) Tetradecanoyl-CoA => trans-Tetradec-2-enoyl-CoA. Tetradecanoyl-CoA + FAD <=> trans-Tetradec-2-enoyl-CoA + FADH2 (R03990, EC 1.3.8.7). Catalysed by acyl-CoA dehydrogenase: RLEG12_05420, RLEG12_30575.
(6) trans-Tetradec-2-enoyl-CoA <=> (S)-3-Hydroxytetradecanoyl-CoA. (S)-3-Hydroxytetradecanoyl-CoA <=> trans-Tetradec-2-enoyl-CoA + H2O (R04740, EC 4.2.1.17). Catalysed by enoyl-CoA hydratase: RLEG12_33230; 3-hydroxyacyl-CoA dehydrogenase / enoyl-CoA hydratase / 3-hydroxybutyryl-CoA epimerase: RLEG12_12405.
(7) (S)-3-Hydroxytetradecanoyl-CoA <=> 3-Oxotetradecanoyl-CoA. (S)-3-Hydroxytetradecanoyl-CoA + NAD+ <=> 3-Oxotetradecanoyl-CoA + NADH (R04739, EC 1.1.1.35). Catalysed by 3-hydroxyacyl-CoA dehydrogenase / enoyl-CoA hydratase / 3-hydroxybutyryl-CoA epimerase: RLEG12_12405.
(8) 3-Oxotetradecanoyl-CoA <=> Lauroyl-CoA + Acetyl-CoA. Reaction R03858. No gene is listed for this step.
(9) Lauroyl-CoA => 2-trans-Dodecenoyl-CoA. Lauroyl-CoA + FAD <=> 2-trans-Dodecenoyl-CoA + FADH2 (R03857, EC 1.3.8.7). Catalysed by acyl-CoA dehydrogenase: RLEG12_05420, RLEG12_30575.
(10) 2-trans-Dodecenoyl-CoA <=> (S)-3-Hydroxydodecanoyl-CoA. (S)-3-Hydroxydodecanoyl-CoA <=> 2-trans-Dodecenoyl-CoA + H2O (R04170, EC 4.2.1.17). Catalysed by enoyl-CoA hydratase: RLEG12_33230; 3-hydroxyacyl-CoA dehydrogenase / enoyl-CoA hydratase / 3-hydroxybutyryl-CoA epimerase: RLEG12_12405.
(11) (S)-3-Hydroxydodecanoyl-CoA <=> 3-Oxododecanoyl-CoA. (S)-3-Hydroxydodecanoyl-CoA + NAD+ <=> 3-Oxododecanoyl-CoA + NADH + H+ (R04741, EC 1.1.1.35). Catalysed by 3-hydroxyacyl-CoA dehydrogenase / enoyl-CoA hydratase / 3-hydroxybutyryl-CoA epimerase: RLEG12_12405.
(12) 3-Oxododecanoyl-CoA <=> Decanoyl-CoA + Acetyl-CoA. Reaction R04742. No gene is listed for this step.
(13) Decanoyl-CoA => trans-Dec-2-enoyl-CoA. Decanoyl-CoA + FAD <=> trans-Dec-2-enoyl-CoA + FADH2 (R04754, EC 1.3.8.7). Catalysed by acyl-CoA dehydrogenase: RLEG12_05420, RLEG12_30575.
(14) trans-Dec-2-enoyl-CoA <=> (S)-Hydroxydecanoyl-CoA. (S)-Hydroxydecanoyl-CoA <=> trans-Dec-2-enoyl-CoA + H2O (R04744, EC 4.2.1.17). Catalysed by enoyl-CoA hydratase: RLEG12_33230; 3-hydroxyacyl-CoA dehydrogenase / enoyl-CoA hydratase / 3-hydroxybutyryl-CoA epimerase: RLEG12_12405.
(15) (S)-Hydroxydecanoyl-CoA <=> 3-Oxodecanoyl-CoA. Reaction R04743. No gene is listed for this step.
(16) 3-Oxodecanoyl-CoA <=> Octanoyl-CoA + Acetyl-CoA. Reaction R03778. No gene is listed for this step.
(17) Octanoyl-CoA => trans-Oct-2-enoyl-CoA. Octanoyl-CoA + FAD <=> trans-Oct-2-enoyl-CoA + FADH2 (R03777, EC 1.3.8.7). Catalysed by acyl-CoA dehydrogenase: RLEG12_05420, RLEG12_30575.
(18) trans-Oct-2-enoyl-CoA <=> (S)-3-Hydroxyoctanoyl-CoA. (S)-3-Hydroxyoctanoyl-CoA <=> trans-Oct-2-enoyl-CoA + H2O (R04746, EC 4.2.1.17). Catalysed by enoyl-CoA hydratase: RLEG12_33230; 3-hydroxyacyl-CoA dehydrogenase / enoyl-CoA hydratase / 3-hydroxybutyryl-CoA epimerase: RLEG12_12405.
(19) (S)-3-Hydroxyoctanoyl-CoA <=> 3-Oxooctanoyl-CoA. (S)-3-Hydroxyoctanoyl-CoA + NAD+ <=> 3-Oxooctanoyl-CoA + NADH + H+ (R04745, EC 1.1.1.35). Catalysed by 3-hydroxyacyl-CoA dehydrogenase / enoyl-CoA hydratase / 3-hydroxybutyryl-CoA epimerase: RLEG12_12405.
(20) 3-Oxooctanoyl-CoA <=> Hexanoyl-CoA + Acetyl-CoA. Reaction R04747. No gene is listed for this step.
(21) Hexanoyl-CoA => trans-Hex-2-enoyl-CoA. Hexanoyl-CoA + FAD <=> trans-Hex-2-enoyl-CoA + FADH2 (R04751, EC 1.3.8.1, 1.3.8.7). Catalysed by butyryl-CoA dehydrogenase: RLEG12_05200; acyl-CoA dehydrogenase: RLEG12_05420, RLEG12_30575.
(22) trans-Hex-2-enoyl-CoA <=> (S)-Hydroxyhexanoyl-CoA. (S)-Hydroxyhexanoyl-CoA <=> trans-Hex-2-enoyl-CoA + H2O (R04749, EC 4.2.1.17). Catalysed by enoyl-CoA hydratase: RLEG12_33230; 3-hydroxyacyl-CoA dehydrogenase / enoyl-CoA hydratase / 3-hydroxybutyryl-CoA epimerase: RLEG12_12405.
(23) (S)-Hydroxyhexanoyl-CoA <=> 3-Oxohexanoyl-CoA. (S)-Hydroxyhexanoyl-CoA + NAD+ <=> 3-Oxohexanoyl-CoA + NADH + H+ (R04748, EC 1.1.1.35). Catalysed by 3-hydroxyacyl-CoA dehydrogenase / enoyl-CoA hydratase / 3-hydroxybutyryl-CoA epimerase: RLEG12_12405.
(24) 3-Oxohexanoyl-CoA <=> Butanoyl-CoA + Acetyl-CoA. Acetyl-CoA + Butanoyl-CoA <=> CoA + 3-Oxohexanoyl-CoA (R01177, EC 2.3.1.9). Catalysed by acetyl-CoA C-acetyltransferase: RLEG12_05195, RLEG12_06280, RLEG12_12395, RLEG12_30705.
(25) Butanoyl-CoA <=> Crotonoyl-CoA. Butanoyl-CoA + FAD <=> FADH2 + Crotonoyl-CoA (R01175, EC 1.3.8.1, 1.3.8.7). Catalysed by butyryl-CoA dehydrogenase: RLEG12_05200; acyl-CoA dehydrogenase: RLEG12_05420, RLEG12_30575.
(26) Crotonoyl-CoA <=> (S)-3-Hydroxybutanoyl-CoA. (S)-3-Hydroxybutanoyl-CoA <=> Crotonoyl-CoA + H2O (R03026, EC 4.2.1.17). Catalysed by enoyl-CoA hydratase: RLEG12_33230; 3-hydroxyacyl-CoA dehydrogenase / enoyl-CoA hydratase / 3-hydroxybutyryl-CoA epimerase: RLEG12_12405.
(27) (S)-3-Hydroxybutanoyl-CoA <=> Acetoacetyl-CoA. (S)-3-Hydroxybutanoyl-CoA + NAD+ <=> Acetoacetyl-CoA + NADH + H+ (R01975, EC 1.1.1.35). Catalysed by 3-hydroxyacyl-CoA dehydrogenase / enoyl-CoA hydratase / 3-hydroxybutyryl-CoA epimerase: RLEG12_12405.
(28) Acetoacetyl-CoA <=> Acetyl-CoA. 2 Acetyl-CoA <=> CoA + Acetoacetyl-CoA (R00238, EC 2.3.1.9). Catalysed by acetyl-CoA C-acetyltransferase: RLEG12_05195, RLEG12_06280, RLEG12_12395, RLEG12_30705.

## Further reactions
- Hexadecanoic acid => Palmitoyl-CoA. ATP + Hexadecanoic acid + CoA <=> AMP + Palmitoyl-CoA + Diphosphate (R01280, EC 6.2.1.3). Catalysed by long-chain-fatty-acid---CoA ligase: RLEG12_11965.
- Hexadecanoyl-[acp] => 3-Oxostearoyl-[acp]. Hexadecanoyl-[acp] + Malonyl-[acyl-carrier protein] <=> 3-Oxostearoyl-[acp] + Acyl-carrier protein + CO2 (R07762, EC 2.3.1.179, 2.3.1.41). Catalysed by 3-oxoacyl-[acyl-carrier-protein] synthase I: RLEG12_31850; 3-oxoacyl-[acyl-carrier-protein] synthase II: RLEG12_16635, RLEG12_20105, RLEG12_22075, RLEG12_22080.
- 3-Oxostearoyl-[acp] => (3R)-3-Hydroxyoctadecanoyl-[acyl-carrier protein]. 3-Oxostearoyl-[acp] + NADPH + H+ <=> (3R)-3-Hydroxyoctadecanoyl-[acyl-carrier protein] + NADP+ (R07763, EC 1.1.1.100). Catalysed by 3-oxoacyl-[acyl-carrier protein] reductase: RLEG12_03085, RLEG12_06565, RLEG12_08465, RLEG12_10560, RLEG12_15040, RLEG12_16060, RLEG12_16625, RLEG12_26785, RLEG12_29650.
- (3R)-3-Hydroxyoctadecanoyl-[acyl-carrier protein] => (2E)-Octadecenoyl-[acp]. (3R)-3-Hydroxyoctadecanoyl-[acyl-carrier protein] <=> (2E)-Octadecenoyl-[acp] + H2O (R07764, EC 2.3.1.-, 4.2.1.-). Catalysed by 3-hydroxyacyl-[acyl-carrier-protein] dehydratase: RLEG12_19440, RLEG12_22085.
- (2E)-Octadecenoyl-[acp] => Octadecanoyl-[acyl-carrier protein]. (2E)-Octadecenoyl-[acp] + NADH + H+ <=> Octadecanoyl-[acyl-carrier protein] + NAD+ (R07765, EC 1.3.1.9). Catalysed by enoyl-[acyl-carrier protein] reductase I: RLEG12_14280, RLEG12_31855.

## Modules complete in this genome
- beta-Oxidation, acyl-CoA synthesis (M00086)
- Fatty acid biosynthesis, initiation (M00082)
- Fatty acid biosynthesis, elongation (M00083)
